# Cardiolipin Biosynthesis CL(16:0/16:1(9Z)/22:5(4Z,7Z,10Z,13Z,16Z)/22:5(4Z,7Z,10Z,13Z,16Z)) (SMP0092562, PW093583)

Organism: Rattus norvegicus
Category: Metabolic

## Steps
1. NADH + Dihydroxyacetone phosphate + Hydrogen Ion => NAD + Glycerol 3-phosphate; catalysed by Glycerol-3-phosphate dehydrogenase [NAD(+)], cytoplasmic (Gpd1l)
2. Palmityl-CoA + Glycerol 3-phosphate => Coenzyme A + LPA(16:0/0:0); catalysed by Glycerol-3-phosphate acyltransferase 2, mitochondrial (Gpat2)
3. LPA(16:0/0:0) + Palmitoleyl-CoA => Coenzyme A + PA(16:0/16:1(9Z)); catalysed by 1-acylglycerol-3-phosphate O-acyltransferase 1
4. Transport: PA(16:0/16:1(9Z)) [Mitochondrial Outer Membrane] => PA(16:0/16:1(9Z)) [Mitochondrial Inner Membrane]
5. Cytidine triphosphate + PA(16:0/16:1(9Z)) => CDP-DG(16:0/16:1(9Z)) + Pyrophosphate; catalysed by Phosphatidate cytidylyltransferase (Cds2); EC 2.7.7.41
6. CDP-DG(16:0/16:1(9Z)) + Glycerol 3-phosphate => PGP(16:0/16:1(9Z)) + Cytidine monophosphate; catalysed by CDP-diacylglycerol--glycerol-3-phosphate 3-phosphatidyltransferase (Pgs1); EC 2.7.8.5
7. PGP(16:0/16:1(9Z)) + Water => PG(16:0/16:1(9Z)) + Phosphate; catalysed by Phosphatidylglycerophosphatase and protein-tyrosine phosphatase 1 (Ptpmt1)
8. PG(16:0/16:1(9Z)) + CDP-DG(22:5(4Z,7Z,10Z,13Z,16Z)/22:5(4Z,7Z,10Z,13Z,16Z)) => Cytidine monophosphate + CL(16:0/16:1(9Z)/22:5(4Z,7Z,10Z,13Z,16Z)/22:5(4Z,7Z,10Z,13Z,16Z)); catalysed by Cardiolipin synthase (CMP-forming) (Crls1)

## Linked pathways
Glycolysis via Dihydroxyacetone phosphate

## Proteins
Phosphatidate cytidylyltransferase (Cds2, G3V8W2); Phosphatidylglycerophosphatase and protein-tyrosine phosphatase 1 (Ptpmt1, G3V7B6); CDP-diacylglycerol--glycerol-3-phosphate 3-phosphatidyltransferase (Pgs1, D4A5W8); Cardiolipin synthase (CMP-forming) (Crls1, Q5U2V5); Glycerol-3-phosphate dehydrogenase [NAD(+)] (Gpd1l, D3ZAP9); Glycerol-3-phosphate acyltransferase 2, mitochondrial (Gpat2, D3ZI76); 1-acylglycerol-3-phosphate O-acyltransferase 1

## Metabolites
CDP-DG(16:0/16:1(9Z)); CDP-DG(22:5(4Z,7Z,10Z,13Z,16Z)/22:5(4Z,7Z,10Z,13Z,16Z)); CL(16:0/16:1(9Z)/22:5(4Z,7Z,10Z,13Z,16Z)/22:5(4Z,7Z,10Z,13Z,16Z)); Coenzyme A; Cytidine monophosphate; Cytidine triphosphate; Dihydroxyacetone phosphate; Glycerol 3-phosphate; Hydrogen Ion; LPA(16:0/0:0); NAD; NADH; PA(16:0/16:1(9Z)); PG(16:0/16:1(9Z)); PGP(16:0/16:1(9Z)); Palmitoleyl-CoA; Palmityl-CoA; Phosphate; Pyrophosphate; Water

## Summary
Cardiolipin (CL) is an important component of the inner mitochondrial membrane where it constitutes about 20% of the total lipid composition. It is essential for the optimal function of numerous enzymes that are involved in mitochondrial energy metabolism (Wikipedia). Cardiolipin biosynthesis occurs mainly in the mitochondria, but there also exists an alternative synthesis route for CDP-diacylglycerol that takes place in the endoplasmic reticulum. This second route may supplement this pathway. All membrane-localized enzymes are coloured dark green in the image. First, dihydroxyacetone phosphate (or glycerone phosphate) from glycolysis is used by the cytosolic enzyme glycerol-3-phosphate dehydrogenase [NAD(+)] to synthesize sn-glycerol 3-phosphate. Second, the mitochondrial outer membrane enzyme glycerol-3-phosphate acyltransferase esterifies an acyl-group to the sn-1 position of sn-glycerol 3-phosphate to form 1-acyl-sn-glycerol 3-phosphate (lysophosphatidic acid or LPA). Third, the enzyme 1-acyl-sn-glycerol-3-phosphate acyltransferase converts LPA into phosphatidic acid (PA or 1,2-diacyl-sn-glycerol 3-phosphate) by esterifying an acyl-group to the sn-2 position of the glycerol backbone. PA is then transferred to the inner mitochondrial membrane to continue cardiolipin synthesis. Fourth, magnesium-dependent phosphatidate cytidylyltransferase catalyzes the conversion of PA into CDP-diacylglycerol. Fifth, CDP-diacylglycerol--glycerol-3-phosphate 3-phosphatidyltransferase synthesizes phosphatidylglycerophosphate (PGP). Sixth, phosphatidylglycerophosphatase and protein-tyrosine phosphatase dephosphorylates PGP to form phosphatidylglycerol (PG). Last, cardiolipin synthase catalyzes the synthesis of cardiolipin by transferring a phosphatidyl group from a second CDP-diacylglycerol to PG. It requires a divalent metal cation cofactor.